allOutput (diCenzo-GC/S_meliloti_pSymA_swapping): beta-Alanine metabolism
Organism: an organism or community that the file does not name
4 reactions and 5 genes.
The model file names no subsystems; reactions are grouped by the subsystem or pathway that their identifiers have in BiGG, VMH, KEGG or MetaCyc, so a group may be only a fragment of its pathway.

- H+ + Malonyl-CoA ⇌ CO2 + Acetyl-CoA in the cytosol. Malonyl-CoA carboxy-lyase (EC 4.1.1.9), encoded by Annotated_BL225C.CDS.11017.
- CoA + NAD + 3-Oxopropanoate ⇌ NADH + CO2 + Acetyl-CoA in the cytosol. 3-Oxopropanoate:NAD+ oxidoreductase (decarboxylating, (EC 1.2.1.18, 1.2.1.27), encoded by smc00781 or (smc00781).
- L-Alanine + 3-Oxopropanoate ⇌ Pyruvate + beta-Alanine in the cytosol. L-Alanine:3-oxopropanoate aminotransferase (EC 2.6.1.18), encoded by (smc04388 or smc01534) or ((smc04388 or smc01534)).
- ATP + beta-Alanine + Pantoate → PAN + PPi + AMP in the cytosol. Pantoate beta alanine ligase AMP forming (EC 6.3.2.1), encoded by smc01880 or (smc01880).

Genes: Annotated_BL225C.CDS.11017, smc00781, smc04388, smc01534, smc01880